Pathway: Microbial metabolism in diverse environments - Lachnospiraceae bacterium KM106-2
KEGG pathway lbx01120
Organism: Lachnospiraceae bacterium KM106-2 (Prokaryotes > Bacteria > Clostridia > unclassified Lachnospiraceae)
Derived from the reference map by orthology, which does not show that the pathway is active here.
Class: Pathway map

Pentose phosphate pathway, non-oxidative phase, fructose-6P => ribose-5P (module M00007, complete in this genome):
1. D-Fructose 6-phosphate + D-Glyceraldehyde 3-phosphate <=> D-Erythrose 4-phosphate + D-Xylulose 5-phosphate (R01067, EC 2.2.1.1). Catalysed by transketolase: lbkm_0792, lbkm_0793, lbkm_3101, lbkm_3102, lbkm_3814, lbkm_3815.
2. D-Erythrose 4-phosphate + D-Fructose 6-phosphate <=> Sedoheptulose 7-phosphate + D-Glyceraldehyde 3-phosphate. Sedoheptulose 7-phosphate + D-Glyceraldehyde 3-phosphate <=> D-Erythrose 4-phosphate + D-Fructose 6-phosphate (R08575, EC 2.2.1.2). Catalysed by transaldolase: lbkm_2507, lbkm_3813.
3. Sedoheptulose 7-phosphate + D-Glyceraldehyde 3-phosphate <=> D-Ribose 5-phosphate + D-Xylulose 5-phosphate (R01641, EC 2.2.1.1). Catalysed by transketolase: lbkm_0792, lbkm_0793, lbkm_3101, lbkm_3102, lbkm_3814, lbkm_3815.
4. D-Xylulose 5-phosphate <=> D-Ribulose 5-phosphate. D-Ribulose 5-phosphate <=> D-Xylulose 5-phosphate (R01529, EC 5.1.3.1). Catalysed by ribulose-phosphate 3-epimerase: lbkm_1706.
5. D-Ribulose 5-phosphate <=> D-Ribose 5-phosphate. D-Ribose 5-phosphate <=> D-Ribulose 5-phosphate (R01056, EC 5.3.1.6). Catalysed by ribose 5-phosphate isomerase B: lbkm_3469.

Phosphate acetyltransferase-acetate kinase pathway, acetyl-CoA => acetate (module M00579, complete in this genome):
1. Acetyl-CoA <=> Acetyl phosphate. Acetyl-CoA + Orthophosphate <=> CoA + Acetyl phosphate (R00230, EC 2.3.1.8). Catalysed by phosphate acetyltransferase: lbkm_1562; putative phosphotransacetylase: lbkm_1144, lbkm_2436.
2. Acetyl phosphate <=> Acetate. ATP + Acetate <=> ADP + Acetyl phosphate (R00315, EC 2.7.2.1). Catalysed by acetate kinase: lbkm_1561.

Reductive pentose phosphate cycle (Calvin cycle) (module M00165, partly present):
1. CO2 + D-Ribulose 1,5-bisphosphate <=> 3-Phospho-D-glycerate. Reaction R00024. No gene is listed for this step.
2. 3-Phospho-D-glycerate <=> 3-Phospho-D-glyceroyl phosphate. ATP + 3-Phospho-D-glycerate <=> ADP + 3-Phospho-D-glyceroyl phosphate (R01512, EC 2.7.2.3). Catalysed by phosphoglycerate kinase: lbkm_0634.
3. 3-Phospho-D-glyceroyl phosphate <=> D-Glyceraldehyde 3-phosphate. D-Glyceraldehyde 3-phosphate + Orthophosphate + NAD+ <=> 3-Phospho-D-glyceroyl phosphate + NADH + H+ (R01061, EC 1.2.1.12). Catalysed by glyceraldehyde 3-phosphate dehydrogenase (phosphorylating): lbkm_0633.
4. D-Glyceraldehyde 3-phosphate <=> Glycerone phosphate (R01015, EC 5.3.1.1). Catalysed by triosephosphate isomerase (TIM): lbkm_0635.
5. D-Glyceraldehyde 3-phosphate + Glycerone phosphate <=> D-Fructose 1,6-bisphosphate. D-Fructose 1,6-bisphosphate <=> Glycerone phosphate + D-Glyceraldehyde 3-phosphate (R01068, EC 4.1.2.13). Catalysed by fructose-bisphosphate aldolase, class II: lbkm_3169.
6. D-Fructose 1,6-bisphosphate <=> D-Fructose 6-phosphate. Reaction R00762. No gene is listed for this step.
7. D-Fructose 6-phosphate + D-Glyceraldehyde 3-phosphate <=> D-Erythrose 4-phosphate + D-Xylulose 5-phosphate. Reaction R01067 (lbkm_0792, lbkm_0793, lbkm_3101, lbkm_3102, lbkm_3814, lbkm_3815), as in step 1 of module M00007.
8. D-Erythrose 4-phosphate + Glycerone phosphate <=> Sedoheptulose 1,7-bisphosphate. Sedoheptulose 1,7-bisphosphate <=> Glycerone phosphate + D-Erythrose 4-phosphate (R01829, EC 4.1.2.13). Catalysed by fructose-bisphosphate aldolase, class II: lbkm_3169.
9. From the product of step 7: D-Erythrose 4-phosphate + D-Fructose 6-phosphate <=> Sedoheptulose 7-phosphate + D-Glyceraldehyde 3-phosphate. Reaction R08575 (lbkm_2507, lbkm_3813), as in step 2 of module M00007.
10. From the product of step 8: Sedoheptulose 1,7-bisphosphate <=> Sedoheptulose 7-phosphate. Reaction R01845. No gene is listed for this step.
11. Sedoheptulose 7-phosphate + D-Glyceraldehyde 3-phosphate <=> D-Ribose 5-phosphate + D-Xylulose 5-phosphate. Reaction R01641 (lbkm_0792, lbkm_0793, lbkm_3101, lbkm_3102, lbkm_3814, lbkm_3815), as in step 3 of module M00007.
12. D-Ribose 5-phosphate <=> D-Ribulose 5-phosphate. Reaction R01056 (lbkm_3469), as in step 5 of module M00007.
13. From the product of step 11: D-Xylulose 5-phosphate <=> D-Ribulose 5-phosphate. Reaction R01529 (lbkm_1706), as in step 4 of module M00007.
14. D-Ribulose 5-phosphate <=> D-Ribulose 1,5-bisphosphate. Reaction R01523. No gene is listed for this step.

Pentose phosphate pathway (Pentose phosphate cycle) (module M00004, partly present):
1. beta-D-Glucose 6-phosphate <=> D-Glucono-1,5-lactone 6-phosphate. Reaction R02736 or R10907. No gene is listed for this step.
2. D-Glucono-1,5-lactone 6-phosphate <=> 6-Phospho-D-gluconate. Reaction R02035. No gene is listed for this step.
3. 6-Phospho-D-gluconate <=> D-Ribulose 5-phosphate. Reaction R01528 or R10221. No gene is listed for this step.
4. D-Ribulose 5-phosphate <=> D-Xylulose 5-phosphate. Reaction R01529 (lbkm_1706), as in step 4 of module M00007.
5. From the product of step 3: D-Ribulose 5-phosphate <=> D-Ribose 5-phosphate. Reaction R01056 (lbkm_3469), as in step 5 of module M00007.
6. D-Ribose 5-phosphate + D-Xylulose 5-phosphate <=> Sedoheptulose 7-phosphate + D-Glyceraldehyde 3-phosphate. Reaction R01641 (lbkm_0792, lbkm_0793, lbkm_3101, lbkm_3102, lbkm_3814, lbkm_3815), as in step 3 of module M00007.
7. Sedoheptulose 7-phosphate + D-Glyceraldehyde 3-phosphate <=> D-Erythrose 4-phosphate + D-Fructose 6-phosphate. Reaction R08575 (lbkm_2507, lbkm_3813), as in step 2 of module M00007.
8. D-Erythrose 4-phosphate + D-Xylulose 5-phosphate <=> D-Fructose 6-phosphate + D-Glyceraldehyde 3-phosphate. Reaction R01067 (lbkm_0792, lbkm_0793, lbkm_3101, lbkm_3102, lbkm_3814, lbkm_3815), as in step 1 of module M00007.
9. D-Fructose 6-phosphate <=> alpha-D-Glucose 6-phosphate. alpha-D-Glucose 6-phosphate <=> D-Fructose 6-phosphate (R13199, EC 5.3.1.9). Catalysed by glucose-6-phosphate isomerase: lbkm_3404.
10. alpha-D-Glucose 6-phosphate <=> beta-D-Glucose 6-phosphate (R02739, EC 5.3.1.9). Catalysed by glucose-6-phosphate isomerase: lbkm_3404.

Further reactions:
* Acetyl-CoA <=> Malonyl-CoA. ATP + Acetyl-CoA + HCO3- <=> ADP + Orthophosphate + Malonyl-CoA (R00742, EC 6.4.1.2). Catalysed by acetyl-CoA carboxylase, biotin carboxylase subunit: lbkm_0315; acetyl-CoA carboxylase biotin carboxyl carrier protein: lbkm_0313.
* Fumarate <=> (S)-Malate. (S)-Malate <=> Fumarate + H2O (R01082, EC 4.2.1.2). Catalysed by fumarate hydratase subunit alpha: lbkm_3330; fumarate hydratase subunit beta: lbkm_3331.
* 2-Hydroxymuconate <=> gamma-Oxalocrotonate (R03966, EC 5.3.2.6). Catalysed by 4-oxalocrotonate tautomerase: lbkm_1045.
* Acetaldehyde <=> Acetyl-CoA. Acetaldehyde + CoA + NAD+ <=> Acetyl-CoA + NADH + H+ (R00228, EC 1.2.1.10). Catalysed by acetaldehyde dehydrogenase / alcohol dehydrogenase: lbkm_3312.
* 2-Hydroxy-5-methyl-cis,cis-muconate <=> 2-Oxo-5-methyl-cis-muconate (R05389, EC 5.3.2.6). Catalysed by 4-oxalocrotonate tautomerase: lbkm_1045.
* Acetyl-CoA <=> Pyruvate. 2 Reduced ferredoxin + Acetyl-CoA + CO2 + 2 H+ <=> 2 Oxidized ferredoxin + Pyruvate + CoA (R01196, EC 1.2.7.1). Catalysed by pyruvate ferredoxin oxidoreductase alpha subunit: lbkm_1376; pyruvate ferredoxin oxidoreductase beta subunit: lbkm_1375; pyruvate ferredoxin oxidoreductase delta subunit: lbkm_1377; pyruvate ferredoxin oxidoreductase gamma subunit: lbkm_1378; pyruvate-ferredoxin/flavodoxin oxidoreductase: lbkm_0302, lbkm_2965.
* Acetyl-CoA <=> Pyruvate. Pyruvate + CoA + Oxidized flavodoxin <=> Acetyl-CoA + CO2 + Reduced flavodoxin (R10866, EC 1.2.8.1). Catalysed by pyruvate-ferredoxin/flavodoxin oxidoreductase: lbkm_0302, lbkm_2965.
* Pyruvate <=> Phosphoenolpyruvate. ATP + Pyruvate + Orthophosphate <=> AMP + Phosphoenolpyruvate + Diphosphate (R00206, EC 2.7.9.1). Catalysed by pyruvate, orthophosphate dikinase: lbkm_3996.
* Oxaloacetate + Acetyl-CoA <=> Citrate. Citrate + CoA <=> Acetyl-CoA + H2O + Oxaloacetate (R00351, EC 2.3.3.3, 2.3.3.5). Catalysed by 2-methylcitrate synthase: lbkm_3007; citrate (Re)-synthase: lbkm_2488.
* 2-Oxoglutarate <=> L-Glutamate. L-Glutamate + NADP+ + H2O <=> 2-Oxoglutarate + Ammonia + NADPH + H+ (R00248, EC 1.4.1.13, 1.4.1.4). Catalysed by glutamate dehydrogenase (NADP+): lbkm_0542; glutamate synthase (NADPH) large chain: lbkm_4204; glutamate synthase (NADPH) small chain: lbkm_1879, lbkm_2760, lbkm_4205.
* Glycine <=> L-Serine. 5,10-Methylenetetrahydrofolate + Glycine + H2O <=> Tetrahydrofolate + L-Serine (R00945, EC 2.1.2.1). Catalysed by glycine hydroxymethyltransferase: lbkm_2745.
* Hydroxypyruvate <=> D-Glycerate. D-Glycerate + NAD+ <=> Hydroxypyruvate + NADH + H+ (R01388, EC 1.1.1.29). Catalysed by glycerate dehydrogenase: lbkm_3603.
* D-Glycerate <=> 2-Phospho-D-glycerate. D-Glycerate + ATP <=> 2-Phospho-D-glycerate + ADP (R08572, EC 2.7.1.165). Catalysed by glycerate 2-kinase: lbkm_1469.
* 2-Phospho-D-glycerate <=> Phosphoenolpyruvate. 2-Phospho-D-glycerate <=> Phosphoenolpyruvate + H2O (R00658, EC 4.2.1.11). Catalysed by enolase 1/2/3: lbkm_1811, lbkm_2662.
* Phenylacetic acid <=> Phenylacetyl-CoA. ATP + Phenylacetic acid + CoA <=> AMP + Diphosphate + Phenylacetyl-CoA (R02539, EC 6.2.1.30). Catalysed by phenylacetate-CoA ligase: lbkm_0810, lbkm_0814, lbkm_1379.
* CO2 <=> CO. CO + H2O + 2 Oxidized ferredoxin <=> CO2 + 2 Reduced ferredoxin + 2 H+ (R07157, EC 1.2.7.4). Catalysed by anaerobic carbon-monoxide dehydrogenase catalytic subunit: lbkm_0343.
* Formate + Tetrahydrofolate <=> 10-Formyltetrahydrofolate. Tetrahydrofolate + Formate + ATP <=> ADP + Orthophosphate + 10-Formyltetrahydrofolate (R00943, EC 6.3.4.3). Catalysed by formate--tetrahydrofolate ligase: lbkm_0757.
* 10-Formyltetrahydrofolate <=> 5,10-Methenyltetrahydrofolate. 5,10-Methenyltetrahydrofolate + H2O <=> 10-Formyltetrahydrofolate + H+ (R01655, EC 3.5.4.9). Catalysed by methylenetetrahydrofolate dehydrogenase (NADP+) / methenyltetrahydrofolate cyclohydrolase: lbkm_0772.
* 5,10-Methenyltetrahydrofolate <=> 5,10-Methylenetetrahydrofolate. 5,10-Methylenetetrahydrofolate + NADP+ <=> 5,10-Methenyltetrahydrofolate + NADPH (R01220, EC 1.5.1.5). Catalysed by methylenetetrahydrofolate dehydrogenase (NADP+) / methenyltetrahydrofolate cyclohydrolase: lbkm_0772.
* 5,10-Methylenetetrahydrofolate <=> 5-Methyltetrahydrofolate. 5-Methyltetrahydrofolate + NAD+ <=> 5,10-Methylenetetrahydrofolate + NADH + H+ (R07168, EC 1.5.1.54). Catalysed by methionine synthase / methylenetetrahydrofolate reductase (NADH): lbkm_2709.
* L-Aspartate <=> 4-Phospho-L-aspartate. ATP + L-Aspartate <=> ADP + 4-Phospho-L-aspartate (R00480, EC 2.7.2.4). Catalysed by aspartate kinase: lbkm_3079.
* 4-Phospho-L-aspartate <=> L-Aspartate 4-semialdehyde. L-Aspartate 4-semialdehyde + Orthophosphate + NADP+ <=> 4-Phospho-L-aspartate + NADPH + H+ (R02291, EC 1.2.1.11). Catalysed by aspartate-semialdehyde dehydrogenase: lbkm_2998.
* L-Ribulose 5-phosphate <=> D-Xylulose 5-phosphate (R05850, EC 5.1.3.4). Catalysed by L-ribulose-5-phosphate 4-epimerase: lbkm_3812.
* D-Fructose 6-phosphate <=> D-Fructose 1,6-bisphosphate. ATP + D-Fructose 6-phosphate <=> ADP + D-Fructose 1,6-bisphosphate (R00756, EC 2.7.1.11). Catalysed by 6-phosphofructokinase 1: lbkm_3723; ATP-dependent phosphofructokinase / diphosphate-dependent phosphofructokinase: lbkm_2999, lbkm_3409.
* Oxaloacetate <=> Phosphoenolpyruvate. ATP + Oxaloacetate <=> ADP + Phosphoenolpyruvate + CO2 (R00341, EC 4.1.1.49). Catalysed by phosphoenolpyruvate carboxykinase (ATP): lbkm_1789.
* Nitrite <=> Ammonia. Ammonia + 2 H2O + 6 Oxidized ferredoxin <=> Nitrite + 6 Reduced ferredoxin + 6 H+ (R00790, EC 1.7.7.1). Catalysed by ferredoxin-nitrite reductase: lbkm_2530.
* Ethylene glycol <=> Glycolaldehyde. Ethylene glycol + NAD+ <=> Glycolaldehyde + NADH + H+ (R01781, EC 1.1.1.77). Catalysed by lactaldehyde reductase: lbkm_0165, lbkm_1419.
* Glycolate <=> Glyoxylate. Glycolate + NAD+ <=> Glyoxylate + NADH + H+ (R00717, EC 1.1.1.29). Catalysed by glycerate dehydrogenase: lbkm_3603.
* Pyruvate <=> Phosphoenolpyruvate. ATP + Pyruvate <=> ADP + Phosphoenolpyruvate (R00200, EC 2.7.1.40). Catalysed by pyruvate kinase: lbkm_0725.
* Pyruvate <=> Acetyl-CoA. Acetyl-CoA + Formate <=> CoA + Pyruvate (R00212, EC 2.3.1.54). Catalysed by formate C-acetyltransferase: lbkm_0192, lbkm_3214.
* L-Glutamate <=> L-Glutamine. 2 L-Glutamate + NADP+ <=> L-Glutamine + 2-Oxoglutarate + NADPH + H+ (R00114, EC 1.4.1.13). Catalysed by glutamate synthase (NADPH) large chain: lbkm_4204; glutamate synthase (NADPH) small chain: lbkm_1879, lbkm_2760, lbkm_4205.
* 4-Aminobutanoate <=> Succinate semialdehyde. 4-Aminobutanoate + 2-Oxoglutarate <=> Succinate semialdehyde + L-Glutamate (R01648, EC 2.6.1.19). Catalysed by 4-aminobutyrate aminotransferase: lbkm_0205.
* L-Glutamate <=> L-Glutamyl-tRNA(Glu). tRNA(Glu) + L-Glutamate + ATP <=> L-Glutamyl-tRNA(Glu) + Diphosphate + AMP (R05578, EC 6.1.1.17). Catalysed by glutamyl-tRNA synthetase: lbkm_3915.
* Isocitrate <=> 2-Oxoglutarate. Isocitrate + NAD+ <=> 2-Oxoglutarate + CO2 + NADH + H+ (R00709, EC 1.1.1.41). Catalysed by isocitrate dehydrogenase (NAD+): lbkm_2487.
* 3-Phospho-D-glycerate <=> 3-Phosphonooxypyruvate. 3-Phospho-D-glycerate + NAD+ <=> 3-Phosphonooxypyruvate + NADH + H+ (R01513, EC 1.1.1.95). Catalysed by D-3-phosphoglycerate dehydrogenase / 2-oxoglutarate reductase: lbkm_2678.
* Glycerone phosphate <=> Methylglyoxal. Glycerone phosphate <=> Methylglyoxal + Orthophosphate (R01016, EC 4.2.3.3). Catalysed by methylglyoxal synthase: lbkm_0531, lbkm_0923.
* D-Fructose 6-phosphate <=> D-Erythrose 4-phosphate. D-Fructose 6-phosphate + Orthophosphate <=> Acetyl phosphate + D-Erythrose 4-phosphate + H2O (R00761, EC 4.1.2.22). Catalysed by xylulose-5-phosphate/fructose-6-phosphate phosphoketolase: lbkm_0019.
* D-Fructose 6-phosphate <=> D-Fructose 1,6-bisphosphate. Diphosphate + D-Fructose 6-phosphate <=> Orthophosphate + D-Fructose 1,6-bisphosphate (R00764, EC 2.7.1.90). Catalysed by ATP-dependent phosphofructokinase / diphosphate-dependent phosphofructokinase: lbkm_2999, lbkm_3409.
* D-Ribose 5-phosphate <=> 5-Phospho-alpha-D-ribose 1-diphosphate. ATP + D-Ribose 5-phosphate <=> AMP + 5-Phospho-alpha-D-ribose 1-diphosphate (R01049, EC 2.7.6.1). Catalysed by ribose-phosphate pyrophosphokinase: lbkm_3208.
* Glutaconyl-1-CoA <=> Crotonoyl-CoA. Glutaconyl-1-CoA <=> Crotonoyl-CoA + CO2 (R03028, EC 1.3.8.6, 7.2.4.5). Catalysed by carboxybiotin decarboxylase: lbkm_0840; glutaconyl-CoA/methylmalonyl-CoA decarboxylase subunit gamma: lbkm_0839.
* L-Serine <=> O-Acetyl-L-serine. L-Serine + Acetyl-CoA <=> O-Acetyl-L-serine + CoA (R00586, EC 2.3.1.30). Catalysed by serine O-acetyltransferase: lbkm_3952.
* Hydrogen sulfide + O-Acetyl-L-serine <=> Acetate + L-Cysteine. O-Acetyl-L-serine + Hydrogen sulfide <=> L-Cysteine + Acetate (R00897, EC 2.5.1.47). Catalysed by cysteine synthase: lbkm_0034, lbkm_1371, lbkm_1565, lbkm_4086.
* L-Serine <=> 5,10-Methylenetetrahydromethanopterin. L-Serine + 5,6,7,8-Tetrahydromethanopterin <=> 5,10-Methylenetetrahydromethanopterin + Glycine + H2O (R09099, EC 2.1.2.1). Catalysed by glycine hydroxymethyltransferase: lbkm_2745.
* 2-Phospho-D-glycerate <=> 3-Phospho-D-glycerate (R01518, EC 5.4.2.11, 5.4.2.12). Catalysed by 2,3-bisphosphoglycerate-dependent phosphoglycerate mutase: lbkm_1944, lbkm_2096; 2,3-bisphosphoglycerate-independent phosphoglycerate mutase: lbkm_0636; 2,3-bisphosphoglycerate-independent phosphoglycerate mutase: lbkm_3080.
* alpha-D-Glucose 6-phosphate <=> beta-D-Fructose 6-phosphate (R02740, EC 5.3.1.9). Catalysed by glucose-6-phosphate isomerase: lbkm_3404.
* S-(Hydroxymethyl)glutathione <=> S-Formylglutathione. S-(Hydroxymethyl)glutathione + NAD+ <=> S-Formylglutathione + NADH + H+ (R06983, EC 1.1.1.284). Catalysed by S-(hydroxymethyl)glutathione dehydrogenase / alcohol dehydrogenase: lbkm_1774.
* L-Aspartate 4-semialdehyde <=> (2S,4S)-4-Hydroxy-2,3,4,5-tetrahydrodipicolinate. L-Aspartate 4-semialdehyde + Pyruvate <=> (2S,4S)-4-Hydroxy-2,3,4,5-tetrahydrodipicolinate + H2O (R10147, EC 4.3.3.7). Catalysed by 4-hydroxy-tetrahydrodipicolinate synthase: lbkm_2805.
* Ammonia <=> L-Glutamine. ATP + L-Glutamate + Ammonia <=> ADP + Orthophosphate + L-Glutamine (R00253, EC 6.3.1.2). Catalysed by glutamine synthetase: lbkm_2667, lbkm_4183.
* 3'-Phosphoadenylyl sulfate <=> Adenylyl sulfate. 3'-Phosphoadenylyl sulfate + H2O <=> Adenylyl sulfate + Orthophosphate (R00508, EC 3.1.3.7). Catalysed by bifunctional oligoribonuclease and PAP phosphatase NrnA: lbkm_1573.
* O-Succinyl-L-homoserine + Hydrogen sulfide <=> L-Homocysteine + Succinate (R01288, EC 2.5.1.48). Catalysed by cystathionine gamma-synthase: lbkm_1721, lbkm_1871.
* Thiosulfate <=> Sulfite. Thiosulfate + Cyanide ion <=> Sulfite + Thiocyanate (R01931, EC 2.8.1.1). Catalysed by thiosulfate sulfurtransferase: lbkm_2872.
* Carbamoyl phosphate <=> Ammonia + CO2. ATP + Ammonia + HCO3- <=> ADP + Carbamoyl phosphate + H2O (R00150, EC 2.7.2.2). Catalysed by carbamate kinase: lbkm_2491.
* UDP-glucose <=> UDP-glucuronate. UDP-glucose + H2O + 2 NAD+ <=> UDP-glucuronate + 2 NADH + 2 H+ (R00286, EC 1.1.1.22). Catalysed by UDPglucose 6-dehydrogenase: lbkm_1607.
* (R)-Lactate <=> Pyruvate. (R)-Lactate + NAD+ <=> Pyruvate + NADH + H+ (R00704, EC 1.1.1.28). Catalysed by D-lactate dehydrogenase: lbkm_1875.
* Ethanol <=> Acetaldehyde. Ethanol + NAD+ <=> Acetaldehyde + NADH + H+ (R00754, EC 1.1.1.1). Catalysed by S-(hydroxymethyl)glutathione dehydrogenase / alcohol dehydrogenase: lbkm_1774; acetaldehyde dehydrogenase / alcohol dehydrogenase: lbkm_3312.
* D-Fructose 1-phosphate <=> Glycerone phosphate. D-Fructose 1-phosphate <=> Glycerone phosphate + D-Glyceraldehyde (R02568, EC 4.1.2.13). Catalysed by fructose-bisphosphate aldolase, class II: lbkm_3169.
* beta-D-Glucose <=> beta-D-Glucose 6-phosphate. ATP + beta-D-Glucose <=> ADP + beta-D-Glucose 6-phosphate (R01600, EC 2.7.1.2). Catalysed by glucokinase: lbkm_3716.
* alpha-D-Glucose <=> alpha-D-Glucose 6-phosphate. ATP + alpha-D-Glucose <=> ADP + alpha-D-Glucose 6-phosphate (R01786, EC 2.7.1.2). Catalysed by glucokinase: lbkm_3716.
* D-Glucose 1-phosphate <=> alpha-D-Glucose 6-phosphate (R00959, EC 5.4.2.2). Catalysed by phosphoglucomutase: lbkm_3168.
* Butanal <=> Butanoyl-CoA. Butanal + CoA + NAD+ <=> Butanoyl-CoA + NADH + H+ (R01172, EC 1.2.1.10). Catalysed by acetaldehyde dehydrogenase / alcohol dehydrogenase: lbkm_3312.
* 2,4,6/3,5-Pentahydroxycyclohexanone <=> 3D-3,5/4-Trihydroxycyclohexane-1,2-dione. 2,4,6/3,5-Pentahydroxycyclohexanone <=> 3D-3,5/4-Trihydroxycyclohexane-1,2-dione + H2O (R02782, EC 4.2.1.44). Catalysed by inosose dehydratase: lbkm_3679.
* Benzoyl phosphate <=> Benzoate. Benzoyl phosphate + H2O <=> Benzoate + Orthophosphate (R01421, EC 3.6.1.7). Catalysed by acylphosphatase: lbkm_0859.
* O-Phospho-L-homoserine <=> L-Threonine. O-Phospho-L-homoserine + H2O <=> L-Threonine + Orthophosphate (R01466, EC 4.2.3.1). Catalysed by threonine synthase: lbkm_2780.
* L-Threonine <=> Glycine. L-Threonine <=> Glycine + Acetaldehyde (R00751, EC 4.1.2.48). Catalysed by threonine aldolase: lbkm_0455.
* L-Homoserine <=> L-Aspartate 4-semialdehyde. L-Homoserine + NAD+ <=> L-Aspartate 4-semialdehyde + NADH + H+ (R01773, EC 1.1.1.3). Catalysed by homoserine dehydrogenase: lbkm_3081.
* L-Homoserine <=> L-Aspartate 4-semialdehyde. L-Homoserine + NADP+ <=> L-Aspartate 4-semialdehyde + NADPH + H+ (R01775, EC 1.1.1.3). Catalysed by homoserine dehydrogenase: lbkm_3081.
* L-Homoserine <=> O-Succinyl-L-homoserine. Succinyl-CoA + L-Homoserine <=> CoA + O-Succinyl-L-homoserine (R01777, EC 2.3.1.46). Catalysed by homoserine O-succinyltransferase/O-acetyltransferase: lbkm_1859, lbkm_2379.
* L-Rhamnose <=> L-Rhamnulose (R02437, EC 5.3.1.14). Catalysed by L-rhamnose isomerase: lbkm_0163.
* L-Rhamnulose <=> L-Rhamnulose 1-phosphate. ATP + L-Rhamnulose <=> ADP + L-Rhamnulose 1-phosphate (R03014, EC 2.7.1.5). Catalysed by rhamnulokinase: lbkm_0162.
* L-Rhamnulose 1-phosphate <=> (S)-Lactaldehyde + Glycerone phosphate. L-Rhamnulose 1-phosphate <=> Glycerone phosphate + (S)-Lactaldehyde (R02263, EC 4.1.2.19). Catalysed by rhamnulose-1-phosphate aldolase: lbkm_0164.
* (S)-Lactate <=> Pyruvate. (S)-Lactate + NAD+ <=> Pyruvate + NADH + H+ (R00703, EC 1.1.1.27). Catalysed by L-lactate dehydrogenase: lbkm_1930, lbkm_2859.
* LL-2,6-Diaminoheptanedioate <=> meso-2,6-Diaminoheptanedioate (R02735, EC 5.1.1.7). Catalysed by diaminopimelate epimerase: lbkm_1720, lbkm_4185.
* meso-2,6-Diaminoheptanedioate <=> L-Lysine. meso-2,6-Diaminoheptanedioate <=> L-Lysine + CO2 (R00451, EC 4.1.1.20). Catalysed by diaminopimelate decarboxylase: lbkm_3687.
* L-Fuculose 1-phosphate <=> (S)-Lactaldehyde + Glycerone phosphate. L-Fuculose 1-phosphate <=> Glycerone phosphate + (S)-Lactaldehyde (R02262, EC 4.1.2.17). Catalysed by L-fuculose-phosphate aldolase: lbkm_4045.
* D-Fructose <=> D-Fructose 1-phosphate. Protein N(pi)-phospho-L-histidine + D-Fructose <=> Protein histidine + D-Fructose 1-phosphate (R03232, EC 2.7.1.202). Catalysed by fructose PTS system EIIBC or EIIC component: lbkm_1242.
* D-Allose 6-phosphate <=> D-Allulose 6-phosphate (R09030, EC 5.3.1.6). Catalysed by ribose 5-phosphate isomerase B: lbkm_3469.
* O-Phospho-L-serine <=> 3-Phosphonooxypyruvate. O-Phospho-L-serine + 2-Oxoglutarate <=> 3-Phosphonooxypyruvate + L-Glutamate (R04173, EC 2.6.1.52). Catalysed by phosphoserine aminotransferase: lbkm_2679.
* 2,3,4,5-Tetrahydrodipicolinate <=> (2S,4S)-4-Hydroxy-2,3,4,5-tetrahydrodipicolinate. 2,3,4,5-Tetrahydrodipicolinate + NAD+ + H2O <=> (2S,4S)-4-Hydroxy-2,3,4,5-tetrahydrodipicolinate + NADH + H+ (R04198, EC 1.17.1.8). Catalysed by 4-hydroxy-tetrahydrodipicolinate reductase: lbkm_2804.
* 2,3,4,5-Tetrahydrodipicolinate <=> (2S,4S)-4-Hydroxy-2,3,4,5-tetrahydrodipicolinate. 2,3,4,5-Tetrahydrodipicolinate + NADP+ + H2O <=> (2S,4S)-4-Hydroxy-2,3,4,5-tetrahydrodipicolinate + NADPH + H+ (R04199, EC 1.17.1.8). Catalysed by 4-hydroxy-tetrahydrodipicolinate reductase: lbkm_2804.
* N-Succinyl-LL-2,6-diaminoheptanedioate <=> N-Succinyl-2-L-amino-6-oxoheptanedioate. N-Succinyl-LL-2,6-diaminoheptanedioate + 2-Oxoglutarate <=> N-Succinyl-2-L-amino-6-oxoheptanedioate + L-Glutamate (R04475, EC 2.6.1.17). Catalysed by acetylornithine/N-succinyldiaminopimelate aminotransferase: lbkm_2007.
* Chloroacetic acid <=> Glycolate. Chloroacetic acid + H2O <=> Glycolate + Hydrochloric acid (R05287, EC 3.8.1.2). Catalysed by 2-haloacid dehalogenase: lbkm_3641.
* trans-3-Chloro-2-propene-1-ol <=> trans-3-Chloroallyl aldehyde. trans-3-Chloro-2-propene-1-ol + NAD+ <=> trans-3-Chloroallyl aldehyde + NADH + H+ (R05233, EC 1.1.1.1). Catalysed by S-(hydroxymethyl)glutathione dehydrogenase / alcohol dehydrogenase: lbkm_1774; acetaldehyde dehydrogenase / alcohol dehydrogenase: lbkm_3312.
* cis-3-Chloro-2-propene-1-ol <=> cis-3-Chloroallyl aldehyde. cis-3-Chloro-2-propene-1-ol + NAD+ <=> cis-3-Chloroallyl aldehyde + NADH + H+ (R05234, EC 1.1.1.1). Catalysed by S-(hydroxymethyl)glutathione dehydrogenase / alcohol dehydrogenase: lbkm_1774; acetaldehyde dehydrogenase / alcohol dehydrogenase: lbkm_3312.
* Phenylpropanoate <=> trans-Cinnamate. Phenylpropanoate + NAD+ <=> trans-Cinnamate + NADH + H+ (R02252, EC 1.3.1.31). Catalysed by 2-enoate reductase: lbkm_1389.
* 1-Hydroxymethylnaphthalene <=> 1-Naphthaldehyde. 1-Hydroxymethylnaphthalene + NAD+ <=> 1-Naphthaldehyde + NADH + H+ (R06917, EC 1.1.1.1). Catalysed by S-(hydroxymethyl)glutathione dehydrogenase / alcohol dehydrogenase: lbkm_1774; acetaldehyde dehydrogenase / alcohol dehydrogenase: lbkm_3312.
* (2-Naphthyl)methanol <=> 2-Naphthaldehyde. (2-Naphthyl)methanol + NAD+ <=> 2-Naphthaldehyde + NADH + H+ (R06927, EC 1.1.1.1). Catalysed by S-(hydroxymethyl)glutathione dehydrogenase / alcohol dehydrogenase: lbkm_1774; acetaldehyde dehydrogenase / alcohol dehydrogenase: lbkm_3312.
* 2,4-Diamino-6-nitrotoluene <=> 2,4-Diamino-6-hydroxylaminotoluene (R08034, EC 1.2.7.1, 1.2.7.4). Catalysed by pyruvate ferredoxin oxidoreductase alpha subunit: lbkm_1376; pyruvate ferredoxin oxidoreductase beta subunit: lbkm_1375; pyruvate ferredoxin oxidoreductase delta subunit: lbkm_1377; pyruvate ferredoxin oxidoreductase gamma subunit: lbkm_1378; anaerobic carbon-monoxide dehydrogenase catalytic subunit: lbkm_0343.
* scyllo-Inositol <=> 2,4,6/3,5-Pentahydroxycyclohexanone. scyllo-Inositol + NADP+ <=> 2,4,6/3,5-Pentahydroxycyclohexanone + NADPH + H+ (R09954, EC 1.1.1.-). Catalysed by scyllo-inositol 2-dehydrogenase (NADP+): lbkm_0070.

Modules complete in this genome:
* Pentose phosphate pathway, non-oxidative phase, fructose-6P => ribose-5P (M00007)
* Phosphate acetyltransferase-acetate kinase pathway, acetyl-CoA => acetate (M00579)

Related pathways:
* Glycolysis / Gluconeogenesis; Citrate cycle (TCA cycle); Pentose phosphate pathway; Fructose and mannose metabolism; Ascorbate and aldarate metabolism; Purine metabolism; Glycine, serine and threonine metabolism; Lysine biosynthesis; Tyrosine metabolism; Phenylalanine metabolism; Benzoate degradation; Inositol phosphate metabolism; Pyruvate metabolism; Chloroalkane and chloroalkene degradation; Naphthalene degradation; Glyoxylate and dicarboxylate metabolism; Nitrotoluene degradation; Methane metabolism; Carbon fixation by Calvin cycle; Other carbon fixation pathways; Vitamin B6 metabolism; Nicotinate and nicotinamide metabolism; Nitrogen metabolism; Sulfur metabolism
